Glyoxylate and dicarboxylate metabolism in an organism or community that the file does not name
Subsystem of 709 (emmaatlls/git_repository_emma), a genome-scale metabolic model of an organism or community that the file does not name. It holds 4 reactions and 6 genes.
The model file names no subsystems; reactions are grouped by the subsystem or pathway that their identifiers have in BiGG, VMH, KEGG or MetaCyc, so a group may be only a fragment of its pathway.

reaction | equation | compartment | EC | gene rule | PMID
Glycolate oxidase | Glycolate + O2 => Glyoxylate + Hydrogen peroxide | cytosol | 1.1.3.15 | BFONLB_02703 or BFONLB_04567 or BFONLB_04568 | -
Glyoxylate oxidase | Glyoxylate + H2O + Nicotinamide adenine dinucleotide => 2 H+ + Nicotinamide adenine dinucleotide - reduced + Oxalate | cytosol | - | BFONLB_03067 | -
Serine-glyoxilate aminotransferase | Glyoxylate + L-Serine <=> Glycine + Hydroxypyruvate | cytosol | 2.6.1.45 | - | -
Glycine oxidase | Glycine + H2O + O2 => Glyoxylate + Hydrogen peroxide + Ammonium | cytosol | 1.4.3.19, 1.4.3.3 | BFONLB_03188 or BFONLB_05122 | -